Escherichia sp. 1_1_43 (cgj-tang/MAMBO_MCMC_run): Pentose and glucuronate interconversions
Organism: Escherichia sp.
4 reactions and 5 genes.
The model file names no subsystems; reactions are grouped by the subsystem or pathway that their identifiers have in BiGG, VMH, KEGG or MetaCyc, so a group may be only a fragment of its pathway.

1. 3-Dehydro-L-gulonate:NAD+ 2-oxidoreductase, EC 1.1.1.130
   3-dehydro-L-gulonate + NADP+ <-> (4R,5S)-4,5,6-trihydroxy-2,3-dioxohexanoate + H+ + NADPH  (cytosol)
   Genes: 0000000.0.peg.1636

2. L-ribulose-5-phosphate 3-epimerase, EC 5.1.3.22, 5.-.-.-
   L-Ribulose 5-phosphate <-> L-Xylulose 5-phosphate  (cytosol)
   Genes: 457400.3.peg.1429 or 457400.3.peg.483

3. Rhamnulokinase, EC 2.7.1.5
   ATP + L-xylulose <-> ADP + H+ + L-Xylulose 1-phosphate  (cytosol)
   Genes: 0000000.0.peg.1967

4. UDPglucoseNAD+ oxidoreductase, EC 1.1.1.22
   H2O + 2 NAD+ + UDPglucose <-> 3 H+ + 2 NADH + UDP-D-glucuronate  (cytosol)
   Genes: 0000000.0.peg.916